One subsystem of Path2Models BMID000000140818, a genome-scale metabolic model of Bacillus cereus (strain Q1): 8 reactions and 9 genes.
The model assigns no subsystems; reactions are grouped by the KEGG pathway of their KEGG reaction, so a group may be only a fragment of its pathway. Arrows are two-way because the pipeline did not curate directions.

reaction | equation | compartment | EC | gene rule | PMID
2,5-dioxopentanoate:NADP+ 5-oxidoreductase | H2O + NADP(+) + 2,5-dioxopentanoate <=> 2 H(+) + 2-oxoglutarate + NADPH | intracellular | 1.2.1.-, 1.2.1.26, 1.2.1.3 | BCQ_1358 or BCQ_2670 or BCQ_3348 | -
R07671 | ascorbate + Protein N(pi)-phospho-L-histidine <=> Protein histidine + L-ascorbate-6-phosphate | intracellular | 2.7.1.69 | BCQ_2773 or BCQ_2774 | -
5-Dehydro-4-deoxy-D-glucarate tartronate-semialdehyde-lyase | pyruvate + 2-hydroxy-3-oxopropanoate <=> 5-dehydro-4-deoxy-D-glucarate(2-) | intracellular | 4.1.2.20 | - | -
D-Glucarate hydro-lyase | H2O + 5-dehydro-4-deoxy-D-glucarate(2-) <=> D-glucarate | intracellular | 4.2.1.40 | - | -
D-Glucuronolactone:NAD+ oxidoreductase | 3 H(+) + NADH(2-) + D-glucarate <=> D-glucurono-6,3-lactone + 2 H2O + NAD(+) | intracellular | 1.2.1.3 | BCQ_1358 or BCQ_2670 or BCQ_3348 | -
UDP-glucose:NAD+ 6-oxidoreductase | H2O + UDP-D-glucose(2-) + 2 NAD(+) <=> 3 H(+) + 2 NADH(2-) + UDP-alpha-D-glucuronate(3-) | intracellular | 1.1.1.22 | BCQ_5022 or MetaCyc_GJ7M_524_MONOMER or MetaCyc_GJ7M_5009_MONOMER | -
L-galactose:NAD+ 1-oxidoreductase | H(+) + NADH(2-) + L-galactono-1,4-lactone <=> L-galactopyranose + NAD(+) | intracellular | 1.1.1.122, 1.1.1.316 | BCQ_3213 | -
galactarate hydro-lyase (5-dehydro-4-deoxy-D-glucarate-forming) | H2O + 5-dehydro-4-deoxy-D-glucarate(2-) <=> D-galactarate | intracellular | 4.2.1.42 | - | -

Genes: BCQ_5022, MetaCyc_GJ7M_524_MONOMER, MetaCyc_GJ7M_5009_MONOMER, BCQ_1358, BCQ_2670, BCQ_3348, BCQ_2773, BCQ_2774, BCQ_3213

Subsystem: Ascorbate and aldarate metabolism